# Cardiolipin Biosynthesis CL(i-12:0/14:0/i-17:0/21:0) (SMP0231195)

Organism: Homo sapiens
Category: Metabolite Pathway / Metabolic

## Reactions among these elements
1. Dihydroxyacetone phosphate + NADH => Glycerol 3-phosphate + NAD; enzyme: Glycerol-3-phosphate dehydrogenase [NAD(+)], cytoplasmic (GPD1)
2. Isododecanoyl-CoA + Glycerol 3-phosphate => Coenzyme A + LysoPA(i-12:0/0:0); enzyme: Glycerol-3-phosphate acyltransferase (GPAM)

## Proteins
Glycerol-3-phosphate dehydrogenase [NAD(+)], cytoplasmic (GPD1, P21695); 1-Acyl-sn-glycerol-3-phosphate acyltransferase epsilon (AGPAT5, Q9NUQ2); Phosphatidate cytidylyltransferase 2 (CDS2, O95674); CDP-diacylglycerol--glycerol-3-phosphate 3-phosphatidyltransferase, mitochondrial (PGS1, Q32NB8); Phosphatidylglycerophosphatase and protein-tyrosine phosphatase 1 (PTPMT1, Q8WUK0); Cardiolipin synthase (CRLS1, Q9UJA2)

## Metabolites
Cytidine monophosphate; Cytidine triphosphate; Dihydroxyacetone phosphate; Glycerol 3-phosphate; Isododecanoyl-CoA; LysoPA(i-12:0/0:0); NAD; NADH; PG(16:0/16:0); Tetradecanoyl-CoA 

## Description
Cardiolipin (CL) is an important component of the inner mitochondrial membrane where it constitutes about 20% of the total lipid composition. It is essential for the optimal function of numerous enzymes that are involved in mitochondrial energy metabolism (Wikipedia). Cardiolipin biosynthesis occurs mainly in the mitochondria, but there also exists an alternative synthesis route for CDP-diacylglycerol that takes place in the endoplasmic reticulum. This second route may supplement this pathway. All membrane-localized enzymes are coloured dark green in the image. First, dihydroxyacetone phosphate (or glycerone phosphate) from glycolysis is used by the cytosolic enzyme glycerol-3-phosphate dehydrogenase [NAD(+)] to synthesize sn-glycerol 3-phosphate. Second, the mitochondrial outer membrane enzyme glycerol-3-phosphate acyltransferase esterifies an acyl-group to the sn-1 position of sn-glycerol 3-phosphate to form 1-acyl-sn-glycerol 3-phosphate (lysophosphatidic acid or LPA). Third, the enzyme 1-acyl-sn-glycerol-3-phosphate acyltransferase converts LPA into phosphatidic acid (PA or 1,2-diacyl-sn-glycerol 3-phosphate) by esterifying an acyl-group to the sn-2 position of the glycerol backbone. PA is then transferred to the inner mitochondrial membrane to continue cardiolipin synthesis. Fourth, magnesium-dependent phosphatidate cytidylyltransferase catalyzes the conversion of PA into CDP-diacylglycerol. Fifth, CDP-diacylglycerol--glycerol-3-phosphate 3-phosphatidyltransferase synthesizes phosphatidylglycerophosphate (PGP). Sixth, phosphatidylglycerophosphatase and protein-tyrosine phosphatase dephosphorylates PGP to form phosphatidylglycerol (PG). Last, cardiolipin synthase catalyzes the synthesis of cardiolipin by transferring a phosphatidyl group from a second CDP-diacylglycerol to PG. It requires a divalent metal cation cofactor.

## References
PMID 16678169, PMID 21173190, PMID 22409430, PMID 18238778, PMID 16460752, PMID 24549054, PMID 7772607, PMID 14702039, PMID 17974005